A KEGG organism pathway
Organism: Penicillium oxalicum (Eukaryotes > Fungi > Ascomycetes > Eurotiomycetes)
Projected from a reference pathway through KEGG orthologs, so not all of it need apply to this organism.
Only part of this genome's gene assignments is listed here. (part 2 of 3)

[Further reactions]
* 4alpha-Methyl-5alpha-ergosta-8,14,24(28)-trien-3beta-ol <=> 4alpha-Methylfecosterol. 4alpha-Methyl-5alpha-ergosta-8,14,24(28)-trien-3beta-ol + NADPH + H+ <=> 4alpha-Methylfecosterol + NADP+ (R07483, EC 1.3.1.70). Catalysed by Delta14-sterol reductase: POX_e06779.
* 4alpha-Methylfecosterol <=> 24-Methylenelophenol (R07484, EC 5.3.3.5). Catalysed by cholestenol Delta-isomerase: POX_c03868.
* Delta7-Avenasterol <=> 5-Dehydroavenasterol. Delta7-Avenasterol + 2 Ferrocytochrome b5 + Oxygen + 2 H+ <=> 5-Dehydroavenasterol + 2 Ferricytochrome b5 + 2 H2O (R07486, EC 1.14.19.20). Catalysed by Delta7-sterol 5-desaturase: POX_c04465.
* Norsolorinic acid <=> (1'S)-Averantin. (1'S)-Averantin + NADP+ <=> Norsolorinic acid + NADPH + H+ (R10309, EC 1.1.1.349). Catalysed by norsolorinic acid ketoreductase: POX_f08371.
* OPC8-CoA <=> trans-2-Enoyl-OPC8-CoA. OPC8-CoA + FAD <=> trans-2-Enoyl-OPC8-CoA + FADH2 (R07888, EC 1.3.3.6). Catalysed by acyl-CoA oxidase: POX_b02841, POX_e06199.
* 3-Oxo-OPC8-CoA <=> OPC6-CoA. OPC6-CoA + Acetyl-CoA <=> CoA + 3-Oxo-OPC8-CoA (R07891, EC 2.3.1.16). Catalysed by acetyl-CoA acyltransferase 1: POX_a01565, POX_c04305.
* OPC6-CoA <=> trans-2-Enoyl-OPC6-CoA. OPC6-CoA + FAD <=> trans-2-Enoyl-OPC6-CoA + FADH2 (R07892, EC 1.3.3.6). Catalysed by acyl-CoA oxidase: POX_b02841, POX_e06199.
* 3-Oxo-OPC6-CoA <=> OPC4-CoA. OPC4-CoA + Acetyl-CoA <=> CoA + 3-Oxo-OPC6-CoA (R07895, EC 2.3.1.16). Catalysed by acetyl-CoA acyltransferase 1: POX_a01565, POX_c04305.
* OPC4-CoA <=> trans-2-Enoyl-OPC4-CoA. OPC4-CoA + FAD <=> trans-2-Enoyl-OPC4-CoA + FADH2 (R07896, EC 1.3.3.6). Catalysed by acyl-CoA oxidase: POX_b02841, POX_e06199.
* 3-Oxo-OPC4-CoA <=> (+)-7-Isojasmonic acid CoA. (+)-7-Isojasmonic acid CoA + Acetyl-CoA <=> CoA + 3-Oxo-OPC4-CoA (R07899, EC 2.3.1.16). Catalysed by acetyl-CoA acyltransferase 1: POX_a01565, POX_c04305.
* L-Phenylalanine <=> trans-Cinnamate. L-Phenylalanine <=> trans-Cinnamate + Ammonia (R00697, EC 4.3.1.24). Catalysed by phenylalanine ammonia-lyase: POX_c04347, POX_g09079.
* 4-Coumarate <=> p-Coumaroyl-CoA. ATP + 4-Coumarate + CoA <=> AMP + Diphosphate + p-Coumaroyl-CoA (R01616, EC 6.2.1.12). Catalysed by 4-coumarate--CoA ligase: POX_c03612.
* ent-Kaurene <=> Kaur-16-en-18-ol. ent-Kaurene + [Reduced NADPH---hemoprotein reductase] + Oxygen <=> Kaur-16-en-18-ol + [Oxidized NADPH---hemoprotein reductase] + H2O (R06291, EC 1.14.14.86). Catalysed by ent-kaurene oxidase: POX_g09212.
* Kaur-16-en-18-ol <=> Kaur-16-en-18-al. Kaur-16-en-18-ol + [Reduced NADPH---hemoprotein reductase] + Oxygen <=> Kaur-16-en-18-al + [Oxidized NADPH---hemoprotein reductase] + 2 H2O (R06292, EC 1.14.14.86). Catalysed by ent-kaurene oxidase: POX_g09212.
* Kaur-16-en-18-al <=> Kaur-16-en-18-oic acid. Kaur-16-en-18-al + [Reduced NADPH---hemoprotein reductase] + Oxygen <=> Kaur-16-en-18-oic acid + [Oxidized NADPH---hemoprotein reductase] + H2O (R06293, EC 1.14.14.86). Catalysed by ent-kaurene oxidase: POX_g09212.
* L-Glutamate <=> L-Glutamyl-tRNA(Glu). tRNA(Glu) + L-Glutamate + ATP <=> L-Glutamyl-tRNA(Glu) + Diphosphate + AMP (R05578, EC 6.1.1.17). Catalysed by glutamyl-tRNA synthetase: POX_a00480, POX_d05041.
* GTP <=> 2,5-Diamino-6-(5-phospho-D-ribosylamino)pyrimidin-4(3H)-one. GTP + 4 H2O <=> Formate + 2,5-Diamino-6-(5-phospho-D-ribosylamino)pyrimidin-4(3H)-one + 2 Orthophosphate (R00425, EC 3.5.4.25). Catalysed by GTP cyclohydrolase II: POX_c03637.
* 5-Amino-6-(1-D-ribitylamino)uracil + L-3,4-Dihydroxybutan-2-one 4-phosphate <=> 6,7-Dimethyl-8-(D-ribityl)lumazine. 5-Amino-6-(1-D-ribitylamino)uracil + L-3,4-Dihydroxybutan-2-one 4-phosphate <=> 6,7-Dimethyl-8-(D-ribityl)lumazine + 2 H2O + Orthophosphate (R04457, EC 2.5.1.78). Catalysed by 6,7-dimethyl-8-ribityllumazine synthase: POX_e06513.
* 6,7-Dimethyl-8-(D-ribityl)lumazine <=> Riboflavin. 2 6,7-Dimethyl-8-(D-ribityl)lumazine <=> Riboflavin + 5-Amino-6-(1-D-ribitylamino)uracil (R00066, EC 2.5.1.9). Catalysed by riboflavin synthase: POX_e06650.
* Riboflavin <=> FMN. ATP + Riboflavin <=> ADP + FMN (R00549, EC 2.7.1.26). Catalysed by riboflavin kinase: POX_f07743.
* FMN <=> FAD. ATP + FMN <=> Diphosphate + FAD (R00161, EC 2.7.7.2). Catalysed by FAD synthetase: POX_d04820.
* 4-Hydroxybenzoate + all-trans-Polyprenyl diphosphate <=> 4-Hydroxy-3-polyprenylbenzoate. all-trans-Polyprenyl diphosphate + 4-Hydroxybenzoate <=> 4-Hydroxy-3-polyprenylbenzoate + Diphosphate (R05000, EC 2.5.1.39). Catalysed by 4-hydroxybenzoate polyprenyltransferase: POX_a00904.
* 2-Methoxy-6-all-trans-polyprenyl-1,4-benzoquinol <=> 5-Methoxy-2-methyl-3-(all-trans-polyprenyl)benzene-1,4-diol. S-Adenosyl-L-methionine + 2-Methoxy-6-all-trans-polyprenyl-1,4-benzoquinol <=> S-Adenosyl-L-homocysteine + 5-Methoxy-2-methyl-3-(all-trans-polyprenyl)benzene-1,4-diol (R09737, EC 2.1.1.201). Catalysed by 2-methoxy-6-polyprenyl-1,4-benzoquinol methylase: POX_a01173.
* D-Fructose 6-phosphate <=> D-Mannose 6-phosphate. D-Mannose 6-phosphate <=> D-Fructose 6-phosphate (R00772, EC 5.3.1.8). Catalysed by mannose-6-phosphate isomerase: POX_b02373, POX_c03635.
* D-Mannose 6-phosphate <=> D-Mannose 1-phosphate (R01818, EC 5.4.2.8). Catalysed by phosphomannomutase: POX_e06545.
* D-Mannose 1-phosphate <=> GDP-mannose. GTP + D-Mannose 1-phosphate <=> Diphosphate + GDP-mannose (R00885, EC 2.7.7.13). Catalysed by mannose-1-phosphate guanylyltransferase: POX_a01081, POX_a01512.
* Indoleglycerol phosphate <=> Indole. Indoleglycerol phosphate <=> Indole + D-Glyceraldehyde 3-phosphate (R02340, EC 4.2.1.20). Catalysed by tryptophan synthase beta chain: POX_g09268.
* L-Methionine <=> S-Adenosyl-L-methionine. Orthophosphate + Diphosphate + S-Adenosyl-L-methionine <=> ATP + L-Methionine + H2O (R00177, EC 2.5.1.6). Catalysed by S-adenosylmethionine synthetase: POX_d05566.
* L-Tryptophan <=> Tryptamine. L-Tryptophan <=> Tryptamine + CO2 (R00685, EC 4.1.1.105, 4.1.1.28). Catalysed by aromatic-L-amino-acid/L-tryptophan decarboxylase: POX_f08340.
* Amylose <=> Starch (R02110, EC 2.4.1.18). Catalysed by 1,4-alpha-glucan branching enzyme: POX_d05520.
* Lycopene <=> gamma-Carotene (R05341, EC 5.5.1.19). Catalysed by 15-cis-phytoene synthase / lycopene beta-cyclase: POX_a01894.
* gamma-Carotene <=> beta-Carotene (R03824, EC 5.5.1.19). Catalysed by 15-cis-phytoene synthase / lycopene beta-cyclase: POX_a01894.
* L-Arogenate <=> L-Phenylalanine. L-Arogenate <=> L-Phenylalanine + H2O + CO2 (R00691, EC 4.2.1.51). Catalysed by prephenate dehydratase: POX_e06329.
* O-Acetyl-L-serine + Hydrogen sulfide <=> L-Cysteine. O-Acetyl-L-serine + Hydrogen sulfide <=> L-Cysteine + Acetate (R00897, EC 2.5.1.47). Catalysed by cysteine synthase: POX_f08313, POX_h09812; O-acetylhomoserine/O-acetylserine sulfhydrylase: POX_a00850.
* 3-Dehydroshikimate <=> 3,4-Dihydroxybenzoate. 3-Dehydroshikimate <=> 3,4-Dihydroxybenzoate + H2O (R01627, EC 4.2.1.118). Catalysed by 3-dehydroshikimate dehydratase: POX_d05551, POX_d06136.
* L-Histidine => Hercynine. L-Histidine + 3 S-Adenosyl-L-methionine + H+ <=> Hercynine + 3 S-Adenosyl-L-homocysteine (R01169, EC 2.1.1.44). Catalysed by L-histidine Nalpha-methyltransferase / hercynylcysteine S-oxide synthase: POX_d05123.
* N5-Hydroxy-L-ornithine => N5-Acetyl-N5-hydroxy-L-ornithine. N5-Hydroxy-L-ornithine + Acetyl-CoA <=> N5-Acetyl-N5-hydroxy-L-ornithine + CoA (R13749, EC 2.3.1.-). Catalysed by N5-hydroxyornithine acetyltransferase: POX_e06913.
* trans,trans-Farnesyl diphosphate <=> ditrans,polycis-Polyprenyl diphosphate. trans,trans-Farnesyl diphosphate + n Isopentenyl diphosphate <=> ditrans,polycis-Polyprenyl diphosphate + n Diphosphate (R05556, EC 2.5.1.87). Catalysed by ditrans,polycis-polyprenyl diphosphate synthase: POX_a01491; dehydrodolichyl diphosphate syntase complex subunit NUS1: POX_d05900.
* trans,trans-Farnesyl diphosphate <=> all-trans-Hexaprenyl diphosphate. trans,trans-Farnesyl diphosphate + 3 Isopentenyl diphosphate <=> all-trans-Hexaprenyl diphosphate + 3 Diphosphate (R09245, EC 2.5.1.83). Catalysed by hexaprenyl diphosphate synthase: POX_g09019.
* trans,trans-Farnesyl diphosphate <=> S-Farnesyl protein. trans,trans-Farnesyl diphosphate + Protein-cysteine <=> S-Farnesyl protein + Diphosphate (R09844, EC 2.5.1.58). Catalysed by protein farnesyltransferase subunit beta: POX_f08091; protein farnesyltransferase/geranylgeranyltransferase type-1 subunit alpha: POX_b02307.
* S-Farnesyl protein <=> Protein C-terminal S-farnesyl-L-cysteine. S-Farnesyl protein + H2O <=> Protein C-terminal S-farnesyl-L-cysteine + Peptide (R09845, EC 3.4.24.84). Catalysed by STE24 endopeptidase: POX_f07813; intramembrane prenyl-peptidase: POX_c04502.
* Protein C-terminal S-farnesyl-L-cysteine <=> Protein C-terminal S-farnesyl-L-cysteine methyl ester. S-Adenosyl-L-methionine + Protein C-terminal S-farnesyl-L-cysteine <=> S-Adenosyl-L-homocysteine + Protein C-terminal S-farnesyl-L-cysteine methyl ester (R04496, EC 2.1.1.100). Catalysed by protein-S-isoprenylcysteine O-methyltransferase: POX_f08267.
* Farnesylcysteine <=> 2-trans,6-trans-Farnesal. Farnesylcysteine + Oxygen + H2O <=> 2-trans,6-trans-Farnesal + L-Cysteine + Hydrogen peroxide (R09562, EC 1.8.3.5, 1.8.3.6). Catalysed by prenylcysteine oxidase / farnesylcysteine lyase: POX_b02982.
* Lanosterol <=> 4,4-Dimethyl-5alpha-cholesta-8,14,24-trien-3beta-ol. Lanosterol + 6 Reduced ferredoxin + 6 H+ + 3 Oxygen <=> 4,4-Dimethyl-5alpha-cholesta-8,14,24-trien-3beta-ol + Formate + 6 Oxidized ferredoxin + 4 H2O (R12323, EC 1.14.15.36). Catalysed by sterol 14alpha-demethylase: POX_h09602.
* Acyl-carrier protein + Malonyl-CoA <=> Malonyl-[acyl-carrier protein]. Malonyl-CoA + Acyl-carrier protein <=> CoA + Malonyl-[acyl-carrier protein] (R01626, EC 2.3.1.39). Catalysed by [acyl-carrier-protein] S-malonyltransferase: POX_a00891.
* Acetyl-CoA + Oxaloacetate <=> Citrate. ATP + Citrate + CoA <=> ADP + Orthophosphate + Acetyl-CoA + Oxaloacetate (R00352, EC 2.3.3.8). Catalysed by ATP citrate (pro-S)-lyase: POX_d04887, POX_d04889.
* Acetyl-CoA <=> Malonyl-CoA. ATP + Acetyl-CoA + HCO3- <=> ADP + Orthophosphate + Malonyl-CoA (R00742, EC 6.4.1.2). Catalysed by acetyl-CoA carboxylase / biotin carboxylase 1: POX_f08505.
* Acetaldehyde <=> Acetate. Acetaldehyde + NAD+ + H2O <=> Acetate + NADH + H+ (R00710, EC 1.2.1.3). Catalysed by aldehyde dehydrogenase (NAD+): POX_b02399, POX_d04855, POX_f08029, POX_g08854.
* Acetate <=> Acetyl-CoA. ATP + Acetate + CoA <=> AMP + Diphosphate + Acetyl-CoA (R00235, EC 6.2.1.1). Catalysed by acetyl-CoA synthetase: POX_a01556, POX_g08924.
* Propanoyl-CoA + Acetyl-CoA <=> 2-Methylacetoacetyl-CoA. Propanoyl-CoA + Acetyl-CoA <=> CoA + 2-Methylacetoacetyl-CoA (R00927, EC 2.3.1.16). Catalysed by acetyl-CoA acyltransferase 1: POX_a01565, POX_c04305.
* cis-beta-D-Glucosyl-2-hydroxycinnamate <=> cis-2-Hydroxycinnamate. cis-beta-D-Glucosyl-2-hydroxycinnamate + H2O <=> cis-2-Hydroxycinnamate + D-Glucose (R04998, EC 3.2.1.21). Catalysed by beta-glucosidase: POX_a00455, POX_b03072, POX_c04019; beta-glucosidase: POX_a00284, POX_a00961, POX_e06434, POX_e06772, POX_f07624, POX_f08346, POX_g08536, POX_g09069.
* trans-Cinnamate <=> Cinnamoyl-CoA. ATP + trans-Cinnamate + CoA <=> AMP + Diphosphate + Cinnamoyl-CoA (R02255, EC 6.2.1.12). Catalysed by 4-coumarate--CoA ligase: POX_c03612.
* Very-long-chain acyl-CoA + Malonyl-CoA <=> Very-long-chain 3-oxoacyl-CoA. Very-long-chain acyl-CoA + Malonyl-CoA <=> Very-long-chain 3-oxoacyl-CoA + CO2 + CoA (R10825, EC 2.3.1.199). Catalysed by fatty acid elongase 3: POX_a00121.
* Malonyl-CoA <=> Dodecanoyl-[acyl-carrier protein]. Malonyl-CoA + Acetyl-CoA <=> Dodecanoyl-[acyl-carrier protein] (R11671). Catalysed by 3-oxoacyl-[acyl-carrier protein] reductase: POX_b03195, POX_b03429, POX_c03764; [acyl-carrier-protein] S-malonyltransferase: POX_a00891.
* 4-Hydroxybenzoate + all-trans-Nonaprenyl diphosphate <=> 3-Nonaprenyl-4-hydroxybenzoate. all-trans-Nonaprenyl diphosphate + 4-Hydroxybenzoate <=> Diphosphate + 3-Nonaprenyl-4-hydroxybenzoate (R07273, EC 2.5.1.39). Catalysed by 4-hydroxybenzoate polyprenyltransferase: POX_a00904.
* L-Aspartate <=> Oxaloacetate. L-Aspartate + 2-Oxoglutarate <=> Oxaloacetate + L-Glutamate (R00355, EC 2.6.1.1). Catalysed by aspartate aminotransferase, cytoplasmic: POX_f07530, POX_f07855; aspartate aminotransferase, mitochondrial: POX_f08050.
* Oxaloacetate <=> Phosphoenolpyruvate. ATP + Oxaloacetate <=> ADP + Phosphoenolpyruvate + CO2 (R00341, EC 4.1.1.49). Catalysed by phosphoenolpyruvate carboxykinase (ATP): POX_a01092.
* Pyruvate <=> Phosphoenolpyruvate. ATP + Pyruvate + H2O <=> AMP + Phosphoenolpyruvate + Orthophosphate (R00199, EC 2.7.9.2). Catalysed by pyruvate, water dikinase: POX_c04520.
* Pyruvate <=> Phosphoenolpyruvate. ATP + Pyruvate <=> ADP + Phosphoenolpyruvate (R00200, EC 2.7.1.40). Catalysed by pyruvate kinase: POX_b02752.
* Pyruvate <=> Acetyl-CoA. Pyruvate + CoA + NAD+ <=> Acetyl-CoA + CO2 + NADH + H+ (R00209, EC 1.2.1.104). Catalysed by pyruvate dehydrogenase E1 component subunit alpha: POX_e06462; pyruvate dehydrogenase E1 component subunit beta: POX_g09193; dihydrolipoyl dehydrogenase: POX_g08941; pyruvate dehydrogenase E2 component (dihydrolipoyllysine-residue acetyltransferase): POX_e06186.
* Caffeate <=> Caffeoyl-CoA. ATP + Caffeate + CoA <=> AMP + Diphosphate + Caffeoyl-CoA (R01943, EC 6.2.1.12). Catalysed by 4-coumarate--CoA ligase: POX_c03612.
* Ferulate <=> Feruloyl-CoA. ATP + Ferulate + CoA <=> AMP + Diphosphate + Feruloyl-CoA (R02194, EC 6.2.1.12). Catalysed by 4-coumarate--CoA ligase: POX_c03612.
* Sinapyl alcohol <=> Syringyl lignin (R03919, EC 1.11.1.21). Catalysed by catalase-peroxidase: POX_d05548.
* Sinapate <=> Sinapoyl-CoA. ATP + Sinapate + CoA <=> AMP + Diphosphate + Sinapoyl-CoA (R02221, EC 6.2.1.12). Catalysed by 4-coumarate--CoA ligase: POX_c03612.
* 5-Hydroxyferulic acid <=> 5-Hydroxyferuloyl-CoA. 5-Hydroxyferulic acid + CoA + ATP <=> 5-Hydroxyferuloyl-CoA + AMP + Diphosphate (R06583, EC 6.2.1.12). Catalysed by 4-coumarate--CoA ligase: POX_c03612.
* 3,4-Dihydroxy-L-phenylalanine <=> Dopamine. 3,4-Dihydroxy-L-phenylalanine <=> Dopamine + CO2 (R02080, EC 4.1.1.28). Catalysed by aromatic-L-amino-acid/L-tryptophan decarboxylase: POX_f08340.
* Dopamine <=> 3,4-Dihydroxyphenylacetaldehyde. Dopamine + H2O + Oxygen <=> 3,4-Dihydroxyphenylacetaldehyde + Ammonia + Hydrogen peroxide (R04300, EC 1.4.3.21). Catalysed by primary-amine oxidase: POX_a00301, POX_c04084, POX_f08031, POX_f08379, POX_g08539.
* L-Tyrosine <=> 3,4-Dihydroxy-L-phenylalanine. L-Tyrosine + Oxygen <=> 3,4-Dihydroxy-L-phenylalanine + H2O (R00731, EC 1.14.18.1). Catalysed by tyrosinase: POX_b03313, POX_b03419, POX_f07688.
* L-Tyrosine <=> 3-(4-Hydroxyphenyl)pyruvate. L-Tyrosine + 2-Oxoglutarate <=> 3-(4-Hydroxyphenyl)pyruvate + L-Glutamate (R00734, EC 2.6.1.1, 2.6.1.5, 2.6.1.57, 2.6.1.9). Catalysed by histidinol-phosphate aminotransferase: POX_c03733; aromatic amino acid aminotransferase I / 2-aminoadipate transaminase: POX_a00237, POX_a01329; aspartate aminotransferase, cytoplasmic: POX_f07530, POX_f07855; aspartate aminotransferase, mitochondrial: POX_f08050.
* L-Tyrosine <=> Tyramine. L-Tyrosine <=> Tyramine + CO2 (R00736, EC 4.1.1.28). Catalysed by aromatic-L-amino-acid/L-tryptophan decarboxylase: POX_f08340.
* Tyramine <=> Dopamine. Tyramine + Oxygen + NADH + H+ <=> Dopamine + NAD+ + H2O (R02383, EC 1.14.18.1). Catalysed by tyrosinase: POX_b03313, POX_b03419, POX_f07688.
* Coniferyl alcohol <=> Guaiacyl lignin (R02596, EC 1.11.1.21). Catalysed by catalase-peroxidase: POX_d05548.
* 4-Coumaryl alcohol <=> p-Hydroxyphenyl lignin (R04007, EC 1.11.1.21). Catalysed by catalase-peroxidase: POX_d05548.
* Geranylgeranyl diphosphate <=> all-trans-Hexaprenyl diphosphate. Geranylgeranyl diphosphate + 2 Isopentenyl diphosphate <=> all-trans-Hexaprenyl diphosphate + 2 Diphosphate (R09246, EC 2.5.1.82). Catalysed by hexaprenyl diphosphate synthase: POX_g09019.
* Dimethylallyl diphosphate <=> tRNA containing 6-isopentenyladenosine. Dimethylallyl diphosphate + tRNA adenine <=> Diphosphate + tRNA containing 6-isopentenyladenosine (R01122, EC 2.5.1.75). Catalysed by tRNA dimethylallyltransferase: POX_c04481.
* Menaquinone <=> Menaquinol. Menaquinone + H+ + NADH <=> Menaquinol + NAD+ (R02964, EC 1.6.5.2). Catalysed by NAD(P)H dehydrogenase (quinone): POX_e07079.
* Isochorismate <=> Salicylate. Isochorismate <=> Salicylate + Pyruvate (R06602, EC 4.2.99.21). Catalysed by salicylate synthetase: POX_e07207.
* Phylloquinol <=> Phylloquinone. Phylloquinone + NADH + H+ <=> Phylloquinol + NAD+ (R03816, EC 1.6.5.2). Catalysed by NAD(P)H dehydrogenase (quinone): POX_e07079.
* Roquefortine D <=> Roquefortine C (R12440, EC 1.-.-.-). Catalysed by gliotoxin/aspirochlorine/mycotoxins biosynthesis cytochrome P450 monooxygenase: POX_c04518.
* Histidyltryptophyldiketopiperazine <=> Dehydrohistidyltryptophyldiketopiperazine (R12438, EC 1.-.-.-). Catalysed by gliotoxin/aspirochlorine/mycotoxins biosynthesis cytochrome P450 monooxygenase: POX_c04518.
* L-Glutamate <=> 2-Oxoglutarate. 2 L-Glutamate + NAD+ <=> L-Glutamine + 2-Oxoglutarate + NADH + H+ (R00093, EC 1.4.1.14). Catalysed by glutamate synthase (NADH): POX_e06407.
* 2-Oxoglutarate <=> (R)-2-Hydroxybutane-1,2,4-tricarboxylate. Acetyl-CoA + H2O + 2-Oxoglutarate <=> (R)-2-Hydroxybutane-1,2,4-tricarboxylate + CoA (R00271, EC 2.3.3.14). Catalysed by homocitrate synthase: POX_f08046.
* 2-Oxoglutarate <=> Succinyl-CoA. 2-Oxoglutarate + CoA + NAD+ <=> Succinyl-CoA + CO2 + NADH + H+ (R08549, EC 1.2.1.105). Catalysed by 2-oxoglutarate dehydrogenase E1 component: POX_a01388; dihydrolipoyl dehydrogenase: POX_g08941; 2-oxoglutarate dehydrogenase E2 component (dihydrolipoamide succinyltransferase): POX_g09148.
* L-Glutamate <=> L-Glutamyl 5-phosphate. ATP + L-Glutamate <=> ADP + L-Glutamyl 5-phosphate (R00239, EC 2.7.2.11). Catalysed by glutamate 5-kinase: POX_f08140.
* L-Glutamate <=> N-Acetyl-L-glutamate. Acetyl-CoA + L-Glutamate <=> CoA + N-Acetyl-L-glutamate (R00259, EC 2.3.1.1). Catalysed by amino-acid N-acetyltransferase: POX_e07158; glutamate N-acetyltransferase / amino-acid N-acetyltransferase: POX_a00390.
* N-Acetyl-L-glutamate <=> N-Acetyl-L-glutamate 5-phosphate. ATP + N-Acetyl-L-glutamate <=> ADP + N-Acetyl-L-glutamate 5-phosphate (R02649, EC 2.7.2.8). Catalysed by N-acetyl-gamma-glutamyl-phosphate reductase / acetylglutamate kinase: POX_f07598.
* Uroporphyrinogen I <=> Coproporphyrinogen I. Uroporphyrinogen I <=> Coproporphyrinogen I + 4 CO2 (R04972, EC 4.1.1.37). Catalysed by uroporphyrinogen decarboxylase: POX_e06999.
* Coproporphyrinogen III <=> Coproporphyrin III. Coproporphyrinogen III + 3 Oxygen <=> Coproporphyrin III + 3 Hydrogen peroxide (R04178, EC 1.3.3.15). Catalysed by protoporphyrinogen/coproporphyrinogen III oxidase: POX_f08000.
* Heme <=> Heme O. Heme + H2O + trans,trans-Farnesyl diphosphate <=> Heme O + Diphosphate (R07411, EC 2.5.1.141). Catalysed by heme o synthase: POX_b02365.
* Heme O <=> Heme A. Heme O + H2O + 2 Acceptor <=> Heme A + 2 Reduced acceptor (R07412, EC 1.17.99.9). Catalysed by heme a synthase: POX_a01085.
* 3-Phospho-D-glycerate <=> 3-Phospho-D-glyceroyl phosphate. ATP + 3-Phospho-D-glycerate <=> ADP + 3-Phospho-D-glyceroyl phosphate (R01512, EC 2.7.2.3). Catalysed by phosphoglycerate kinase: POX_d05637.
* 3-Phospho-D-glycerate <=> 3-Phosphonooxypyruvate. 3-Phospho-D-glycerate + NAD+ <=> 3-Phosphonooxypyruvate + NADH + H+ (R01513, EC 1.1.1.95). Catalysed by D-3-phosphoglycerate dehydrogenase / 2-oxoglutarate reductase: POX_a00945, POX_e06350.
* L-Serine <=> Pyruvate. L-Serine <=> Pyruvate + Ammonia (R00220, EC 4.3.1.17, 4.3.1.19). Catalysed by threonine dehydratase: POX_b02341, POX_g08554; L-serine/L-threonine ammonia-lyase: POX_b02308.
* L-Serine <=> O-Phospho-L-serine. O-Phospho-L-serine + H2O <=> L-Serine + Orthophosphate (R00582, EC 3.1.3.3). Catalysed by phosphoserine phosphatase: POX_g08640.
* O-Phospho-L-serine <=> 3-Phosphonooxypyruvate. O-Phospho-L-serine + 2-Oxoglutarate <=> 3-Phosphonooxypyruvate + L-Glutamate (R04173, EC 2.6.1.52). Catalysed by phosphoserine aminotransferase: POX_c04491.
* L-Serine <=> L-Cysteine. L-Serine + Hydrogen sulfide <=> L-Cysteine + H2O (R00891, EC 4.2.1.22). Catalysed by cystathionine beta-synthase: POX_f08136.
* L-Serine <=> L-Cystathionine. L-Serine + L-Homocysteine <=> L-Cystathionine + H2O (R01290, EC 4.2.1.22). Catalysed by cystathionine beta-synthase: POX_f08136.
* L-Cystathionine <=> L-Cysteine. L-Cystathionine + H2O <=> L-Cysteine + Ammonia + 2-Oxobutanoate (R01001, EC 4.4.1.1). Catalysed by cystathionine gamma-lyase: POX_c04366.
* L-Cystathionine <=> L-Homocysteine. L-Cystathionine + H2O <=> L-Homocysteine + Ammonia + Pyruvate (R01286, EC 4.4.1.13). Catalysed by cysteine-S-conjugate beta-lyase: POX_b02262.
* 2-Oxo-5-methylthiopentanoic acid <=> Homomethionine. 2-Oxo-5-methylthiopentanoic acid + L-Amino acid <=> Homomethionine + 2-Oxo acid (R08622, EC 2.6.1.-). Catalysed by branched-chain amino acid aminotransferase: POX_a00927, POX_b03459, POX_c04748, POX_f07935, POX_f08129.
* L-Homocysteine <=> L-Methionine. 5-Methyltetrahydropteroyltri-L-glutamate + L-Homocysteine <=> Tetrahydropteroyltri-L-glutamate + L-Methionine (R04405, EC 2.1.1.14). Catalysed by 5-methyltetrahydropteroyltriglutamate--homocysteine methyltransferase: POX_f07791.
* L-Homocysteine <=> L-Methionine. S-Methyl-L-methionine + L-Homocysteine <=> 2 L-Methionine (R11063, EC 2.1.1.10). Catalysed by homocysteine S-methyltransferase: POX_a00321.
* 2-Phospho-D-glycerate <=> Phosphoenolpyruvate. 2-Phospho-D-glycerate <=> Phosphoenolpyruvate + H2O (R00658, EC 4.2.1.11). Catalysed by enolase 1/2/3: POX_c04778, POX_e06583.
* 2-Phospho-D-glycerate <=> 3-Phospho-D-glycerate (R01518, EC 5.4.2.12). Catalysed by 2,3-bisphosphoglycerate-independent phosphoglycerate mutase: POX_b02973.
* Ammonia <=> L-Glutamine. L-Glutamine + H2O <=> L-Glutamate + Ammonia (R00256, EC 6.3.5.5). Catalysed by carbamoyl-phosphate synthase large subunit: POX_f07901; carbamoyl-phosphate synthase small subunit: POX_a00682; carbamoyl-phosphate synthase / aspartate carbamoyltransferase: POX_d04845.
* L-Proline <=> (S)-1-Pyrroline-5-carboxylate. L-Proline + NAD+ <=> (S)-1-Pyrroline-5-carboxylate + NADH + H+ (R01248, EC 1.5.1.2). Catalysed by pyrroline-5-carboxylate reductase: POX_c04254, POX_e06911, POX_f08106.
* L-Proline <=> (S)-1-Pyrroline-5-carboxylate. L-Proline + NADP+ <=> (S)-1-Pyrroline-5-carboxylate + NADPH + H+ (R01251, EC 1.5.1.2). Catalysed by pyrroline-5-carboxylate reductase: POX_c04254, POX_e06911, POX_f08106.
* ATP + Glycerol <=> ADP + sn-Glycerol 3-phosphate (R00847, EC 2.7.1.30). Catalysed by glycerol kinase: POX_a00984, POX_a01516.
* Links sn-Glycerol 3-phosphate and Glycerol. sn-Glycerol 3-phosphate + H2O <=> Glycerol + Orthophosphate (R00841, EC 3.1.3.21). Catalysed by glycerol-1-phosphatase: POX_d05602.
* ATP + Glycerone <=> ADP + Glycerone phosphate (R01011, EC 2.7.1.29). Catalysed by triose/dihydroxyacetone kinase / FAD-AMP lyase (cyclizing): POX_d05390, POX_f08145.
* ADP <=> ATP. ATP + H2O <=> ADP + Orthophosphate (R00086, EC 3.6.1.5). Catalysed by Golgi apyrase: POX_d05202.
* Links 1-Acylglycerol and Glycerol. 1-Acylglycerol + H2O <=> Glycerol + Fatty acid (R01351, EC 3.1.1.23). Catalysed by acylglycerol lipase: POX_a01348; acylglycerol lipase: POX_c04673.
* Links D-Glyceraldehyde and D-Glycerate. D-Glyceraldehyde + NAD+ + H2O <=> D-Glycerate + NADH + H+ (R01752, EC 1.2.1.3). Catalysed by aldehyde dehydrogenase (NAD+): POX_b02399, POX_d04855, POX_f08029, POX_g08854.
* Links Triacylglycerol and 1,2-Diacyl-sn-glycerol. Triacylglycerol + H2O <=> 1,2-Diacyl-sn-glycerol + Fatty acid (R02250, EC 3.1.1.3). Catalysed by triacylglycerol lipase: POX_b02052; TAG lipase / steryl ester hydrolase / phospholipase A2 / LPA acyltransferase: POX_b02375; TAG lipase / lysophosphatidylethanolamine acyltransferase: POX_d05974; lipase ATG15: POX_f08315.
* 1,2-Diacyl-sn-glycerol <=> Phosphatidate. Phosphatidate + H2O <=> 1,2-Diacyl-sn-glycerol + Orthophosphate (R02239, EC 3.1.3.4). Catalysed by phosphatidate phosphatase LPIN: POX_c03796; diacylglycerol diphosphate phosphatase / phosphatidate phosphatase: POX_b02438, POX_e07293.
* CDP-diacylglycerol <=> Phosphatidylserine. CDP-diacylglycerol + L-Serine <=> CMP + Phosphatidylserine (R01800, EC 2.7.8.8). Catalysed by CDP-diacylglycerol---serine O-phosphatidyltransferase: POX_a01702.
* Phosphatidylserine <=> Phosphatidylethanolamine. Phosphatidylserine <=> Phosphatidylethanolamine + CO2 (R02055, EC 4.1.1.65). Catalysed by phosphatidylserine decarboxylase: POX_b02026, POX_c03938, POX_c04779, POX_g08603.
* Phosphatidylethanolamine <=> Phosphatidate. Phosphatidylethanolamine + H2O <=> Ethanolamine + Phosphatidate (R02051, EC 3.1.4.4). Catalysed by phospholipase D1/2: POX_d05021, POX_e06192, POX_g09121.
* Phosphatidate <=> CDP-diacylglycerol. CTP + Phosphatidate <=> Diphosphate + CDP-diacylglycerol (R01799, EC 2.7.7.41). Catalysed by phosphatidate cytidylyltransferase: POX_e06458.
* Phosphatidylcholine <=> Phosphatidate. Phosphatidylcholine + H2O <=> Phosphatidate + Choline (R01310, EC 3.1.4.4). Catalysed by phospholipase D1/2: POX_d05021, POX_e06192, POX_g09121.
* Phosphatidate <=> 1-Acyl-sn-glycerol 3-phosphate. Phosphatidate + CoA <=> 1-Acyl-sn-glycerol 3-phosphate + Acyl-CoA (R02241, EC 2.3.1.51). Catalysed by lysophosphatidate acyltransferase: POX_f08300; lysophospholipid acyltransferase: POX_c04499; TAG lipase / steryl ester hydrolase / phospholipase A2 / LPA acyltransferase: POX_b02375; 1-acylglycerol-3-phosphate O-acyltransferase: POX_d06107.
* Phosphatidylcholine <=> 1,2-Diacyl-sn-glycerol. Phosphatidylcholine + H2O <=> 1,2-Diacyl-sn-glycerol + Choline phosphate (R01312, EC 3.1.4.3). Catalysed by phospholipase C: POX_c03944.
* Links 1,2-Diacyl-sn-glycerol and Triacylglycerol. Phospholipid + 1,2-Diacyl-sn-glycerol <=> Lysophospholipid + Triacylglycerol (R05333, EC 2.3.1.158). Catalysed by phospholipid:diacylglycerol acyltransferase: POX_b03253.
* Links Triacylglycerol and 1,2-Diacyl-sn-glycerol. Triacylglycerol + CoA <=> 1,2-Diacyl-sn-glycerol + Acyl-CoA (R02251, EC 2.3.1.20). Catalysed by diacylglycerol O-acyltransferase 1: POX_f08263.
* 1,2-Diacyl-sn-glycerol <=> Phosphatidate. CTP + 1,2-Diacyl-sn-glycerol <=> CDP + Phosphatidate (R09944, EC 2.7.1.174). Catalysed by diacylglycerol kinase (CTP): POX_b02834.
* Phosphatidylcholine <=> (9Z,12Z,15Z)-Octadecatrienoic acid. Phosphatidylcholine + H2O <=> 1-Acyl-sn-glycero-3-phosphocholine + (9Z,12Z,15Z)-Octadecatrienoic acid (R07859, EC 3.1.1.4). Catalysed by TAG lipase / steryl ester hydrolase / phospholipase A2 / LPA acyltransferase: POX_b02375; cytosolic phospholipase A2: POX_e07216.
* Phosphatidylethanolamine <=> 1,2-Diacyl-sn-glycerol. Phosphatidylethanolamine + H2O <=> 1,2-Diacyl-sn-glycerol + Ethanolamine phosphate (R02052, EC 3.1.4.3). Catalysed by phospholipase C: POX_c03944.
* Phosphatidylethanolamine <=> Phosphatidyl-N-methylethanolamine. S-Adenosyl-L-methionine + Phosphatidylethanolamine <=> S-Adenosyl-L-homocysteine + Phosphatidyl-N-methylethanolamine (R02056, EC 2.1.1.17). Catalysed by phosphatidylethanolamine/phosphatidyl-N-methylethanolamine N-methyltransferase: POX_d05968; phosphatidylethanolamine N-methyltransferase: POX_d05077.
* Phosphatidyl-N-methylethanolamine <=> Phosphatidyl-N-dimethylethanolamine. S-Adenosyl-L-methionine + Phosphatidyl-N-methylethanolamine <=> S-Adenosyl-L-homocysteine + Phosphatidyl-N-dimethylethanolamine (R03424, EC 2.1.1.71). Catalysed by phosphatidylethanolamine/phosphatidyl-N-methylethanolamine N-methyltransferase: POX_d05968.
* Phosphatidyl-N-dimethylethanolamine <=> Phosphatidylcholine. S-Adenosyl-L-methionine + Phosphatidyl-N-dimethylethanolamine <=> S-Adenosyl-L-homocysteine + Phosphatidylcholine (R01320, EC 2.1.1.71). Catalysed by phosphatidylethanolamine/phosphatidyl-N-methylethanolamine N-methyltransferase: POX_d05968.
* Phosphatidylethanolamine <=> 1,2-Diacyl-sn-glycerol. CDP-ethanolamine + 1,2-Diacyl-sn-glycerol <=> CMP + Phosphatidylethanolamine (R02057, EC 2.7.8.1). Catalysed by ethanolaminephosphotransferase: POX_g08805, POX_h09847.
* ADP <=> ATP. ATP + NDP <=> ADP + Nucleoside triphosphate (R00331, EC 2.7.4.6). Catalysed by nucleoside-diphosphate kinase: POX_a00486.
* L-Ornithine <=> L-Glutamate 5-semialdehyde. L-Ornithine + 2-Oxoglutarate <=> L-Glutamate 5-semialdehyde + L-Glutamate (R00667, EC 2.6.1.13). Catalysed by ornithine--oxo-acid transaminase: POX_b02445.
* L-Glutamate 5-semialdehyde <=> L-Glutamyl 5-phosphate. L-Glutamate 5-semialdehyde + Orthophosphate + NADP+ <=> L-Glutamyl 5-phosphate + NADPH + H+ (R03313, EC 1.2.1.41). Catalysed by glutamate-5-semialdehyde dehydrogenase: POX_f08167.
* N-Acetyl-L-glutamate 5-semialdehyde <=> N-Acetyl-L-glutamate 5-phosphate. N-Acetyl-L-glutamate 5-semialdehyde + Orthophosphate + NADP+ <=> N-Acetyl-L-glutamate 5-phosphate + NADPH + H+ (R03443, EC 1.2.1.38). Catalysed by N-acetyl-gamma-glutamyl-phosphate reductase / acetylglutamate kinase: POX_f07598.
* L-Ornithine <=> Putrescine. L-Ornithine <=> Putrescine + CO2 (R00670, EC 4.1.1.17). Catalysed by ornithine decarboxylase: POX_b02324, POX_f08144.
* N-Methylputrescine <=> 1-Methylpyrrolinium. N-Methylputrescine + Oxygen + H+ <=> 1-Methylpyrrolinium + Hydrogen peroxide + Ammonia (R04027, EC 1.4.3.21). Catalysed by primary-amine oxidase: POX_a00301, POX_c04084, POX_f08031, POX_f08379, POX_g08539.
* S-Adenosylmethioninamine + Putrescine <=> Spermidine. S-Adenosylmethioninamine + Putrescine <=> 5'-Methylthioadenosine + Spermidine (R01920, EC 2.5.1.16). Catalysed by spermidine synthase: POX_c03663.

This pathway is Biosynthesis of secondary metabolites - Penicillium oxalicum.
KEGG pathway pou01110
